One subsystem of EMBL GEMs Bifidobacterium bifidum PRL2010, a genome-scale metabolic model of Bifidobacterium bifidum PRL2010: 11 reactions and 12 genes.
The model file names no subsystems; reactions are grouped by the subsystem or pathway that their identifiers have in BiGG, VMH, KEGG or MetaCyc, so a group may be only a fragment of its pathway.

- L-Aspartate + ATP <=> 4-Phospho-L-aspartate + ADP in the cytosol. Aspartate kinase (EC 2.7.2.4), encoded by YP_003971805.1 or YP_003971806.1.
- L-Homoserine + Nicotinamide adenine dinucleotide phosphate <=> L-Aspartate 4-semialdehyde + H+ + Nicotinamide adenine dinucleotide phosphate - reduced in the cytosol. Homoserine dehydrogenase (NADPH) (EC 1.1.1.3), encoded by YP_003970405.1.
- L-Aspartate 4-semialdehyde + Pyruvate => 2,3-Dihydrodipicolinate + H+ + 2 H2O in the cytosol. Dihydrodipicolinate synthase, encoded by YP_003970582.1.
- 2,3-Dihydrodipicolinate + H+ + Nicotinamide adenine dinucleotide phosphate - reduced => Nicotinamide adenine dinucleotide phosphate + 2,3,4,5-Tetrahydrodipicolinate in the cytosol. Dihydrodipicolinate reductase (NADPH) (EC 1.3.1.26), encoded by YP_003970581.1.
- H2O + Succinyl-CoA + 2,3,4,5-Tetrahydrodipicolinate => Coenzyme A + N-Succinyl-2-L-amino-6-oxoheptanedioate in the cytosol. Tetrahydrodipicolinate succinylase (EC 2.3.1.117), encoded by YP_003970636.1.
- 2-Oxoglutarate + N-Succinyl-LL-2,6-diaminoheptanedioate <=> L-Glutamate + N-Succinyl-2-L-amino-6-oxoheptanedioate in the cytosol. Succinyldiaminopimelate transaminase (EC 2.6.1.17), encoded by YP_003971293.1.
- ATP + L-Homoserine => ADP + H+ + O-Phospho-L-homoserine in the cytosol. Homoserine kinase (EC 2.7.1.39), encoded by YP_003970406.1.
- H2O + O-Phospho-L-homoserine => Phosphate + L-Threonine in the cytosol. Threonine synthase (EC 4.2.3.1), encoded by YP_003971231.1.
- H2O + N-Succinyl-LL-2,6-diaminoheptanedioate => LL-2,6-Diaminoheptanedioate + Succinate in the cytosol. Succinyl-diaminopimelate desuccinylase (EC 3.5.1.18), encoded by YP_003970413.1.
- LL-2,6-Diaminoheptanedioate <=> Meso-2,6-Diaminoheptanedioate in the cytosol. Diaminopimelate epimerase (EC 5.1.1.7), encoded by YP_003970610.1.
- Meso-2,6-Diaminoheptanedioate + H+ => CO2 + L-Lysine in the cytosol. Diaminopimelate decarboxylase (EC 4.1.1.20), encoded by YP_003970402.1.

Genes: YP_003971805.1, YP_003971806.1, YP_003970402.1, YP_003970610.1, YP_003970581.1, YP_003970582.1, YP_003970405.1, YP_003970406.1, YP_003970413.1, YP_003971293.1, YP_003970636.1, YP_003971231.1

Subsystem: Threonine and Lysine Metabolism